Aliivibrio_sp_A21_bc65_testmultiplegenomes (TheMEMOLab/SalmonMicrobialGenomeAtlas_SMGA): Lipopolysaccharide biosynthesis
Organism: an organism or community that the file does not name
30 reactions and 19 genes.

1. 3-deoxy-D-manno-octulosonic-acid 8-phosphate synthease, reversible (KDOPSr)
   D-Arabinose 5-phosphate + H2O + Phosphoenolpyruvate ⇌ 3-Deoxy-D-manno-octulosonate 8-phosphate + phosphate  (cytosol)
   Genes: Aliivibrio_sp._A21_bc65__testmultiplegenomes.RAST.CDS.1381

2. 3-deoxy-manno-octulosonate-8-phosphatase (KDOPP), EC 3.1.3.45
   H2O + 3-Deoxy-D-manno-octulosonate 8-phosphate → 3-Deoxy-D-manno-2-octulosonate + phosphate  (cytosol)
   Genes: Aliivibrio_sp._A21_bc65__testmultiplegenomes.RAST.CDS.1801

3. 3-deoxy-manno-octulosonate cytidylyltransferase (KDOCT2), EC 2.7.7.38
   CTP + 3-Deoxy-D-manno-2-octulosonate → CMP-3-deoxy-D-manno-octulosonate + Diphosphate  (cytosol)
   Genes: Aliivibrio_sp._A21_bc65__testmultiplegenomes.RAST.CDS.2999

4. 3-deoxy-D-manno-octulosonic acid transferase (CDOSKT)
   CMP-3-deoxy-D-manno-octulosonate + KDO-lipid IV(A) ⇌ CMP + H+ + KDO(2)-lipid IV(A)  (cytosol)
   Genes: Aliivibrio_sp._A21_bc65__testmultiplegenomes.RAST.CDS.2096

5. Endotoxin Synthesis (lauroyl transferase) (EDTXS1), EC 2.3.1.241
   Dodecanoyl-ACP (n-C12:0ACP) + KDO(2)-lipid IV(A) → acyl carrier protein + KDO(2)-lipid IV(A) with laurate  (cytosol)
   Genes: Aliivibrio_sp._A21_bc65__testmultiplegenomes.RAST.CDS.3333 or Aliivibrio_sp._A21_bc65__testmultiplegenomes.RAST.CDS.2111

6. Endotoxin Synthesis (myristoyl transferase) (EDTXS2), EC 2.3.1.243
   KDO(2)-lipid IV(A) with laurate + Myristoyl-ACP (n-C14:0ACP) → acyl carrier protein + KDO(2)-lipid (A)  (cytosol)
   Genes: Aliivibrio_sp._A21_bc65__testmultiplegenomes.RAST.CDS.186

7. heptosyltransferase I (LPS core synthesis) (HEPT1), EC 2.4
   ADP-L-glycero-D-manno-heptose + KDO(2)-lipid (A) → ADP + H+ + heptosyl-kdo2-lipidA  (cytosol)
   Genes: Aliivibrio_sp._A21_bc65__testmultiplegenomes.RAST.CDS.2098

8. heptosyltransferase II (LPS core synthesis) (HEPT2), EC 2
   ADP-L-glycero-D-manno-heptose + heptosyl-kdo2-lipidA → ADP + H+ + heptosyl-heptosyl-kdo2-lipidA  (cytosol)
   Genes: Aliivibrio_sp._A21_bc65__testmultiplegenomes.RAST.CDS.2089

9. LPS heptose kinase I (LPS core synthesis) (HEPK1)
   ATP + heptosyl-heptosyl-kdo2-lipidA → ADP + H+ + phospho-heptosyl-heptosyl-kdo2-lipidA  (cytosol)

10. heptosyltransferase III (LPS core synthesis) (HEPT3)
   ADP-L-glycero-D-manno-heptose + phospho-heptosyl-heptosyl-kdo2-lipidA → ADP + H+ + heptosyl-phospho-heptosyl-heptosyl-kdo2-lipidA  (cytosol)

11. LPS heptose kinase II (LPS core synthesis) (HEPK2)
   ATP + heptosyl-phospho-heptosyl-heptosyl-kdo2-lipidA → ADP + H+ + phospho-heptosyl-phospho-heptosyl-heptosyl-kdo2-lipidA  (cytosol)

12. 3-deoxy-D-manno-octulosonic acid transferase III (LPS core biosynthesis) (MOAT3C)
   CMP-3-deoxy-D-manno-octulosonate + phospho-heptosyl-phospho-heptosyl-heptosyl-kdo2-lipidA → CMP + H+ + kdo-phospho-heptosyl-phospho-heptosyl-heptosyl-kdo2-lipidA  (cytosol)

13. rhamnosyltransferase I (LPS core biosynthesis) (RHAT1)
   dTDP-L-rhamnose + kdo-phospho-heptosyl-phospho-heptosyl-heptosyl-kdo2-lipidA → dTDP + H+ + inner core oligosaccharide lipid A (E coli)  (cytosol)

14. glucosyltransferase I (LPS core synthesis) (GLCTR1)
   inner core oligosaccharide lipid A (E coli) + UDPglucose → glucosyl-inner core oligosaccharide lipid A + H+ + UDP  (cytosol)

15. galactosyltransferase I (LPS core synthesis) (GALT1)
   glucosyl-inner core oligosaccharide lipid A + UDPglucose → galactosyl-glucosyl-inner core oligosaccharide lipid A + H+ + UDP  (cytosol)

16. glucosyltransferase II (LPS core synthesis) (GLCTR2)
   galactosyl-glucosyl-inner core oligosaccharide lipid A + UDPglucose → glucosyl-galactosyl-glucosyl-inner core oligosaccharide lipid A + H+ + UDP  (cytosol)

17. glucosyltransferase III (LPS core synthesis) (GLCTR3)
   glucosyl-galactosyl-glucosyl-inner core oligosaccharide lipid A + UDPglucose → glucosyl-glucosyl-galactosyl-glucosyl-inner core oligosaccharide lipid A + H+ + UDP  (cytosol)

18. heptosyltransferase IV (LPS core synthesis) (HEPT4), EC 2.4.1.56
   ADP-L-glycero-D-manno-heptose + glucosyl-glucosyl-galactosyl-glucosyl-inner core oligosaccharide lipid A → ADP + core oligosaccharide lipid A + H+  (cytosol)

19. 3-deoxy-D-manno-octulosonic acid transferase (MOAT), EC 2.4.99.12
   CMP-3-deoxy-D-manno-octulosonate + 2,3,23-Tetrakis(beta-hydroxymyristoyl)-D-glucosaminyl-1,6-beta-D-glucosamine 1,4-bisphosphate → CMP + H+ + KDO-lipid IV(A)  (cytosol)
   Genes: Aliivibrio_sp._A21_bc65__testmultiplegenomes.RAST.CDS.2096

20. sedoheptulose 7-phosphate isomerase (reversible) (S7PIr)
   Sedoheptulose 7-phosphate ⇌ D-Glycero-D-manno-heptose 7-phosphate  (cytosol)
   Genes: Aliivibrio_sp._A21_bc65__testmultiplegenomes.RAST.CDS.2872

21. D-glycero-D-manno-heptose 7-phosphate kinase (GMHEPK)
   ATP + D-Glycero-D-manno-heptose 7-phosphate → ADP + D-Glycero-D-manno-heptose 1,7-bisphosphate + H+  (cytosol)
   Genes: Aliivibrio_sp._A21_bc65__testmultiplegenomes.RAST.CDS.2575 or Aliivibrio_sp._A21_bc65__testmultiplegenomes.RAST.CDS.2575

22. D-glycero-D-manno-heptose 1,7-bisphosphate phosphatase (GMHEPPA)
   D-Glycero-D-manno-heptose 1,7-bisphosphate + H2O → D-Glycero-D-manno-heptose 1-phosphate + phosphate  (cytosol)
   Genes: Aliivibrio_sp._A21_bc65__testmultiplegenomes.RAST.CDS.1477

23. D-glycero-D-manno-hepose 1-phosphate adenyltransferase (GMHEPAT), EC 2.7.7.70
   ATP + D-Glycero-D-manno-heptose 1-phosphate + H+ → ADP-D-glycero-D-manno-heptose + Diphosphate  (cytosol)
   Genes: Aliivibrio_sp._A21_bc65__testmultiplegenomes.RAST.CDS.2575 or Aliivibrio_sp._A21_bc65__testmultiplegenomes.RAST.CDS.2575

24. ADP-D-glycero-D-manno-heptose epimerase (AGMHE), EC 5.1.3.20
   ADP-D-glycero-D-manno-heptose → ADP-L-glycero-D-manno-heptose  (cytosol)
   Genes: Aliivibrio_sp._A21_bc65__testmultiplegenomes.RAST.CDS.2087

25. dTDP-4-dehydrorhamnose reductase, reversible (TDPDRRr)
   dTDP-4-dehydro-6-deoxy-L-mannose(2-) + H+ + NADPH ⇌ dTDP-L-rhamnose + NADP+  (cytosol)

26. UDP-3-O-acetylglucosamine deacetylase (UHGADA), EC 3.5.1.108
   H2O + UDP-3-O-(3-hydroxytetradecanoyl)-N-acetylglucosamine → Acetate + UDP-3-O-(3-hydroxytetradecanoyl)-D-glucosamine  (cytosol)
   Genes: Aliivibrio_sp._A21_bc65__testmultiplegenomes.RAST.CDS.2613

27. UDP-3-O-(3-hydroxymyristoyl)glucosamine acyltransferase (U23GAAT), EC 2.3.1.191
   (R)-3-Hydroxytetradecanoyl-[acyl-carrier protein] + UDP-3-O-(3-hydroxytetradecanoyl)-D-glucosamine → acyl carrier protein + H+ + UDP-2,3-bis(3-hydroxytetradecanoyl)glucosamine  (cytosol)
   Genes: Aliivibrio_sp._A21_bc65__testmultiplegenomes.RAST.CDS.2851

28. Lipid A disaccaride synthase (LPADSS), EC 2.4.1.182
   2,3-Bis(3-hydroxytetradecanoyl)-beta-D-glucosaminyl 1-phosphate + UDP-2,3-bis(3-hydroxytetradecanoyl)glucosamine → H+ + Lipid A Disaccharide + UDP  (cytosol)
   Genes: Aliivibrio_sp._A21_bc65__testmultiplegenomes.RAST.CDS.2854

29. Tetraacyldisaccharide 4kinase (TDSK), EC 2.7.1.130
   ATP + Lipid A Disaccharide → ADP + H+ + 2,3,23-Tetrakis(beta-hydroxymyristoyl)-D-glucosaminyl-1,6-beta-D-glucosamine 1,4-bisphosphate  (cytosol)
   Genes: Aliivibrio_sp._A21_bc65__testmultiplegenomes.RAST.CDS.2996 or Aliivibrio_sp._A21_bc65__testmultiplegenomes.RAST.CDS.2997

30. UDP-sugar hydrolase (USHD), EC 3.6.1.54
   H2O + UDP-2,3-bis(3-hydroxytetradecanoyl)glucosamine → 2 H+ + 2,3-Bis(3-hydroxytetradecanoyl)-beta-D-glucosaminyl 1-phosphate + UMP  (cytosol)
   Genes: Aliivibrio_sp._A21_bc65__testmultiplegenomes.RAST.CDS.447